# Carbon fixation pathways in prokaryotes - Streptomyces sp. NEAU-S7GS2
KEGG pathway stne00720
Organism: Streptomyces sp. NEAU-S7GS2 (Prokaryotes > Bacteria > Actinomycetota > Kitasatosporales)
Derived from the reference map by orthology, which does not show that the pathway is active here.
Only part of this genome's gene assignments is listed here.
Class: Metabolism > Energy metabolism

Carbon fixation is an important pathway for autotrophs living in various environments. Plants and cyanobacteria fix CO2 as organic compounds using solar energy mainly by the reductive pentose phosphate cycle (also called Calvin cycle, Calvin-Benson cycle, or Calvin-Benson-Bassham cycle). There are, at least, five additional carbon fixation pathways known to exist in autotrophic bacteria and archaea, which differ in reducing compounds, energy source, and oxygen sensitivity of enzymes. (i) The reductive citric acid cycle (Arnon-Buchanan cycle) is found in microaerophiles and anaerobes, such as green sulfur bacteria. In one complete turn of this cycle, four molecules of CO2 are fixed by the enzymes that are sensitive to oxygen, resulting in the production of one molecule of oxaloacetate, which is itself an intermediate of the cycle. (ii) The reductive acetyl-CoA pathway (Wood-Ljungdahl pathway) is found in strictly anaerobic bacteria and archaea (Proteobacteria, Planctomycetes, Spirochaetes, and Euryarchaeota), some of which are methane-forming. A bifunctional enzyme, carbon monoxide dehydrogenase/acetyl-CoA synthase, catalyzes the reactions from CO2 to CO and from CO2 to a methyl group, and then to generate acetyl-CoA. (iii) The 3-hydroxypropionate bicycle is found in some green non-sulphur bacteria of the family Chloroflexaceae. In one complete turn of this bicycle, three molecules of bicarbonate are converted into one molecule of pyruvate. In addition, this bicycle provides the secondary benefit of useful intermediates for biosynthesis: acetyl-CoA, glyoxylate, and succinyl-CoA. (iv) The hydroxypropionate-hydroxybutyrate cycle is found in aerobic Crenarchaeota, Acidianus, Metallosphaera, and Sulfolobales. Some of the intermediates and the carboxylation reactions are the same as in the 3-hydroxypropionate bicycle. One complete turn of this cycle generates two molecules of acetyl-CoA, one of which is reutilized in the the cycle and the other is removed for cell material biosynthesis. (v) The dicarboxylate-hydroxybutyrate cycle was named after its intermediates: succinate (a kind of dicarboxylate) and hydroxybutyrate. This cycle has been found only in Ignicoccus hospitals, a strictly anaerobic hyperthermophilic archaea. Recent genome study suggests that this cycle may exist in Desulfurococcales (to which Ignicoccus belongs) and Thermoproteales (a taxon close to the origin of archaea). The first half of the cycle, from acetyl-CoA to succinate-CoA, corresponds to the reductive citric acid cycle and the latter half of the cycle, from succinate-CoA to two molecules of acetyl-CoA, corresponds to the hydroxypropionate-hydroxybutyrate cycle.

## Reactions
* Fumarate <=> (S)-Malate. (S)-Malate <=> Fumarate + H2O (R01082, EC 4.2.1.2). Catalysed by fumarate hydratase, class II: aspA (DKG71_26905).
